Lactobacillus reuteri strain 111b (Tjmoutinho/Lactobacillus): Purine metabolism
Organism: Limosilactobacillus reuteri
58 reactions and 45 genes.
The model file names no subsystems; reactions are grouped by the subsystem or pathway that their identifiers have in BiGG, VMH, KEGG or MetaCyc, so a group may be only a fragment of its pathway.

- H2O + ATP → ADP + Phosphate + H+ in the cytosol. ATP phosphohydrolase (protein-secreting) (EC 3.6.1.15, 3.6.1.3, 3.6.1.5), encoded by 1598_._333_._peg_._1715 or 1598_._333_._peg_._1978.
- H2O + Guanosine 3',5'-bis(diphosphate) → PPi + GDP in the cytosol. guanosine-3',5'-bis(diphosphate) 3'-diphosphohydrolase (EC 3.1.7.2), encoded by 1598_._333_._peg_._650.
- ATP + AMP + H+ ⇌ 2 ADP in the cytosol. ATP:AMP phosphotransferase (EC 2.7.4.3), encoded by 1598_._333_._peg_._1008.
- GTP + trdrd → H2O + dGTP + trdox in the cytosol. 2'-Deoxyguanosine 5'-triphosphate:oxydized-thioredoxin 2'-oxidoreductase (EC 1.17.4.2), encoded by 1598_._333_._peg_._414.
- ATP + dGDP ⇌ ADP + dGTP in the cytosol. ATP:dGDP phosphotransferase (EC 2.7.4.6), encoded by 1598_._333_._peg_._1977.
- ADP + trdrd ⇌ H2O + dADP + trdox in the cytosol. 2'-Deoxyadenosine 5'-diphosphate:oxidized-thioredoxin 2'-oxidoreductase (EC 1.17.4.1), encoded by 1598_._333_._peg_._1585 and 1598_._333_._peg_._443 and 1598_._333_._peg_._444.
- ATP + H+ + dAMP ⇌ ADP + dADP in the cytosol. ATP:dAMP phosphotransferase (EC 2.7.4.11, 2.7.4.3), encoded by 1598_._333_._peg_._1008.
- ATP + dADP ⇌ ADP + dATP in the cytosol. ATP:dADP phosphotransferase (EC 2.7.4.6), encoded by 1598_._333_._peg_._1977.
- H2O + L-Glutamine + PRPP → PPi + L-Glutamate + H+ + 5-Phosphoribosylamine in the cytosol. 5-phosphoribosylamine:diphosphate phospho-alpha-D-ribosyltransferase (glutamate-amidating) (EC 2.4.2.14), encoded by 1598_._333_._peg_._1436.
- ATP + Glycine + 5-Phosphoribosylamine → ADP + Phosphate + H+ + GAR in the cytosol. 5-Phospho-D-ribosylamine:glycine ligase (ADP-forming) (EC 6.3.4.13), encoded by 1598_._333_._peg_._1432.
- 10-Formyltetrahydrofolate + GAR ⇌ H+ + Tetrahydrofolate + N-Formyl-GAR in the cytosol. 10-Formyltetrahydrofolate:5'-phosphoribosylglycinamide formyltransferase (EC 2.1.2.2), encoded by 1598_._333_._peg_._1434 or 1598_._333_._peg_._1434.
- 10-Formyltetrahydrofolate + AICAR ⇌ Tetrahydrofolate + FAICAR in the cytosol. 10-Formyltetrahydrofolate:5'-phosphoribosyl-5-amino-4-imidazolecarboxamide formyltransferase (EC 2.1.2.3), encoded by 1598_._333_._peg_._1433 and 1598_._333_._peg_._1433.
- H2O + IMP ⇌ FAICAR in the cytosol. IMP 1,2-hydrolase (decyclizing) (EC 2.1.2.3, 3.5.4.10), encoded by 1598_._333_._peg_._1433 and 1598_._333_._peg_._1433.
- H2O + ATP + L-Glutamine + N-Formyl-GAR → ADP + Phosphate + L-Glutamate + H+ + 5'-Phosphoribosylformylglycinamidine in the cytosol. 5'-Phosphoribosylformylglycinamide:L-glutamine amido-ligase (ADP-forming) (EC 6.3.5.3), encoded by 1598_._333_._peg_._1437 and 1598_._333_._peg_._1438 and 1598_._333_._peg_._1439.
- ATP + 5'-Phosphoribosylformylglycinamidine ⇌ ADP + Phosphate + H+ + AIR in the cytosol. 2-(Formamido)-N1-(5-phosphoribosyl)acetamidine cyclo-ligase (ADP-forming) (EC 6.3.3.1), encoded by 1598_._333_._peg_._1435 or 1598_._333_._peg_._1435.
- ATP + GDP ⇌ ADP + GTP in the cytosol. ATP:GDP phosphotransferase (EC 2.7.4.6), encoded by 1598_._333_._peg_._1977.
- H2O + AMP → Phosphate + Adenosine in the cytosol. Adenosine 5'-monophosphate phosphohydrolase (EC 3.1.3.5), encoded by 1598_._333_._peg_._984.
- H2O + Adenosine ⇌ D-Ribose + Adenine in the cytosol. Adenosine ribohydrolase (EC 3.2.2.1, 3.2.2.7, 3.2.2.8), encoded by 1598_._333_._peg_._1686.
- H2O + Xanthosine ⇌ D-Ribose + XAN in the cytosol. Xanthosine ribohydrolase (EC 3.2.2.1, 3.2.2.8), encoded by 1598_._333_._peg_._1686.
- H2O + Inosine ⇌ D-Ribose + HYXN in the cytosol. Inosine ribohydrolase (EC 3.2.2.1, 3.2.2.2, 3.2.2.8), encoded by 1598_._333_._peg_._1686.
- H2O + Guanosine ⇌ D-Ribose + Guanine in the cytosol. Guanosine ribohydrolase (EC 3.2.2.1, 3.2.2.8), encoded by 1598_._333_._peg_._1686.
- Phosphate + Guanosine ⇌ Guanine + Ribose 1-phosphate in the cytosol. guanosine:phosphate alpha-D-ribosyltransferase (EC 2.4.2.1, 2.4.2.15), encoded by 1598_._333_._peg_._1462.
- PRPP + Guanine → PPi + H+ + GMP in the cytosol. GMP:diphosphate 5-phospho-alpha-D-ribosyltransferase (EC 2.4.2.22, 2.4.2.7, 2.4.2.8), encoded by 1598_._333_._peg_._1105 or 1598_._333_._peg_._1914.
- NADPH + 2 H+ + GMP → NADP + NH3 + IMP in the cytosol. inosine-5'-phosphate:NADP+ oxidoreductase (aminating) (EC 1.6.6.8, 1.7.1.7), encoded by 1598_._333_._peg_._1504.
- GTP + L-Aspartate + IMP → Phosphate + GDP + 2 H+ + Adenylosuccinate in the cytosol. IMP:L-aspartate ligase (GDP-forming) (EC 6.3.4.4), encoded by 1598_._333_._peg_._1503.
- Adenylosuccinate ⇌ AMP + Fumarate in the cytosol. N6-(1,2-dicarboxyethyl)AMP AMP-lyase (fumarate-forming) (EC 4.3.2.2), encoded by 1598_._333_._peg_._1441 or 1598_._333_._peg_._1441.
- SAICAR ⇌ H+ + Fumarate + AICAR in the cytosol. 1-(5'-Phosphoribosyl)-5-amino-4-(N-succinocarboxamide)-imidazole AMP-lyase (EC 4.3.2.2), encoded by 1598_._333_._peg_._1441 or 1598_._333_._peg_._1441.
- H2O + IMP → Phosphate + Inosine in the cytosol. Inosine 5'-monophosphate phosphohydrolase (EC 3.1.3.5, 3.1.3.99), encoded by 1598_._333_._peg_._984.
- Phosphate + Inosine ⇌ HYXN + Ribose 1-phosphate in the cytosol. inosine:phosphate alpha-D-ribosyltransferase (EC 2.4.2.1, 2.4.2.15), encoded by 1598_._333_._peg_._1462.
- PRPP + HYXN → PPi + H+ + IMP in the cytosol. IMP:diphosphate phospho-D-ribosyltransferase (EC 2.4.2.8), encoded by 1598_._333_._peg_._1105 or 1598_._333_._peg_._1914.
- H2O + NAD + IMP ⇌ NADH + H+ + XMP in the cytosol. IMP:NAD+ oxidoreductase (EC 1.1.1.205), encoded by 1598_._333_._peg_._1460.
- H2O + XMP → Phosphate + Xanthosine in the cytosol. Xanthosine 5'-phosphate phosphohydrolase (EC 3.1.3.5), encoded by 1598_._333_._peg_._984.
- Phosphate + Xanthosine ⇌ XAN + Ribose 1-phosphate in the cytosol. Xanthosine:orthophosphate ribosyltransferase (EC 2.4.2.-, 2.4.2.1), encoded by 1598_._333_._peg_._1462.
- PRPP + XAN → PPi + H+ + XMP in the cytosol. XMP:pyrophosphate phosphoribosyltransferase (EC 2.4.2.22, 2.4.2.8), encoded by (1598_._333_._peg_._1105 or 1598_._333_._peg_._1914) or 1598_._333_._peg_._955.
- Phosphate + Adenosine ⇌ Adenine + Ribose 1-phosphate in the cytosol. Adenosine:phosphate alpha-D-ribosyltransferase (EC 2.4.2.1), encoded by 1598_._333_._peg_._1462.
- PRPP + Adenine → PPi + AMP + H+ in the cytosol. AMP:diphosphate phospho-D-ribosyltransferase (EC 2.4.2.7, 2.4.2.8), encoded by 1598_._333_._peg_._844.
- Phosphate + Deoxyadenosine ⇌ Adenine + deoxyribose-1-phosphate in the cytosol. Deoxyadenosine:orthophosphate ribosyltransferase (EC 2.4.2.1), encoded by 1598_._333_._peg_._1462.
- Phosphate + Deoxyguanosine ⇌ Guanine + deoxyribose-1-phosphate in the cytosol. Deoxyguanosine:orthophosphate ribosyltransferase (EC 2.4.2.1, 2.4.2.4), encoded by 1598_._333_._peg_._1462.
- Phosphate + Deoxyinosine ⇌ HYXN + deoxyribose-1-phosphate in the cytosol. Deoxyinosine:orthophosphate ribosyltransferase (EC 2.4.2.1, 2.4.2.4), encoded by 1598_._333_._peg_._1462.
- Phosphate + Urate-3-ribonucleoside ⇌ Urate + Ribose 1-phosphate in the cytosol. urate-3-ribonucleoside:phosphate D-ribosyltransferase (EC 2.4.2.16), encoded by 1598_._333_._peg_._1463.
- H2O + GMP → Phosphate + Guanosine in the cytosol. Guanosine 5'-monophosphate phosphohydrolase (EC 3.1.3.5), encoded by 1598_._333_._peg_._984.
- ATP + H+ + GMP ⇌ ADP + GDP in the cytosol. ATP:GMP phosphotransferase (EC 2.7.4.8), encoded by (1598_._333_._peg_._1655 or 1598_._333_._peg_._1702) or (1598_._333_._peg_._1655 or 1598_._333_._peg_._1702).
- ATP + Adenosine ⇌ ADP + AMP + H+ in the cytosol. ATP:adenosine 5'-phosphotransferase (EC 2.7.1.20, 2.7.1.74), encoded by 1598_._333_._peg_._683.
- ATP + L-Aspartate + 5'-Phosphoribosyl-4-carboxy-5-aminoimidazole → ADP + Phosphate + H+ + SAICAR in the cytosol. 1-(5-Phosphoribosyl)-5-amino-4-carboxyimidazole:L-aspartate ligase (ADP-forming) (EC 6.3.2.6), encoded by 1598_._333_._peg_._1440 or 1598_._333_._peg_._1435.
- ATP + IDP ⇌ ADP + ITP in the cytosol. ATP:IDP phosphotransferase (EC 2.7.4.6), encoded by 1598_._333_._peg_._1977.
- H2O + ADPribose → AMP + 2 H+ + ribose-5-phosphate in the cytosol. ADPribose ribophosphohydrolase (EC 3.6.1.-, 3.6.1.13, 3.6.1.21), encoded by 1598_._333_._peg_._318 or 1598_._333_._peg_._785.
- ATP + GTP ⇌ AMP + 2 H+ + Guanosine 5'-triphosphate,3'-diphosphate in the cytosol. ATP:GTP 3'-diphosphotransferase (EC 2.7.6.5), encoded by 1598_._333_._peg_._650 or 1598_._333_._peg_._1507.
- H2O + 2 H+ + Urea → CO2 + 2 NH3 in the cytosol. Urea amidohydrolase (EC 3.5.1.5), encoded by (1598_._333_._peg_._2166 and 1598_._333_._peg_._2167 and 1598_._333_._peg_._2168) or (1598_._333_._peg_._2163 and 1598_._333_._peg_._2164).
- GDP + trdrd → H2O + dGDP + trdox in the cytosol. 2'-Deoxyguanosine 5'-diphosphate:oxidized-thioredoxin 2'-oxidoreductase (EC 1.17.4.1), encoded by 1598_._333_._peg_._1585 and 1598_._333_._peg_._443 and 1598_._333_._peg_._444.
- ATP + H+ + dGMP ⇌ ADP + dGDP in the cytosol. ATP:(d)GMP phosphotransferase (EC 2.7.4.12, 2.7.4.8), encoded by (1598_._333_._peg_._1655 or 1598_._333_._peg_._1702) or (1598_._333_._peg_._1655 or 1598_._333_._peg_._1702).
- ATP + CO2 + NH3 ⇌ ADP + 2 H+ + Carbamoylphosphate in the cytosol. ATP:carbamate phosphotransferase (EC 2.7.2.2), encoded by 1598_._333_._peg_._1270.
- H2O + 5-Hydroxyisourate → H+ + 5-Hydroxy-2-oxo-4-ureido-2,5-dihydro-1H-imidazole-5-carboxylate in the cytosol. 5-Hydroxyisourate amidohydrolase (EC 3.5.2.17), encoded by 1598_._333_._peg_._1453.
- 5-Hydroxy-2-oxo-4-ureido-2,5-dihydro-1H-imidazole-5-carboxylate → CO2 + (R)-Allantoin in the cytosol. rxn04457, no gene assigned.
- ATP + trdrd → H2O + dATP + trdox in the cytosol. 2'-Deoxyadenosine 5'-triphosphate:oxydized-thioredoxin 2'-oxidoreductase (EC 1.17.4.2), encoded by 1598_._333_._peg_._414.
- H2O + dGMP → Phosphate + Deoxyguanosine in the cytosol. 2'-Deoxyguanosine 5'-monophosphate phosphohydrolase (EC 3.1.3.5), encoded by 1598_._333_._peg_._984.
- ATP + Deoxyguanosine ⇌ ADP + H+ + dGMP in the cytosol. ATP:deoxyguanosine 5'-phosphotransferase (EC 2.7.1.113), encoded by ((1598_._333_._peg_._2230 or 1598_._333_._peg_._380) and (1598_._333_._peg_._2230 or 1598_._333_._peg_._380)) or (1598_._333_._peg_._2230 or 1598_._333_._peg_._380).
- ATP + Deoxyadenosine ⇌ ADP + H+ + dAMP in the cytosol. ATP:deoxyadenosine 5'-phosphotransferase (EC 2.7.1.76), encoded by (1598_._333_._peg_._2230 or 1598_._333_._peg_._380) and (1598_._333_._peg_._2230 or 1598_._333_._peg_._380).
- H2O + dAMP → Phosphate + Deoxyadenosine in the cytosol. 2'-Deoxyadenosine 5'-monophosphate phosphohydrolase (EC 3.1.3.5), encoded by 1598_._333_._peg_._984.

Genes: 1598_._333_._peg_._1105, 1598_._333_._peg_._1914, 1598_._333_._peg_._1715, 1598_._333_._peg_._1978, 1598_._333_._peg_._1462, 1598_._333_._peg_._1441, 1598_._333_._peg_._650, 1598_._333_._peg_._1504, 1598_._333_._peg_._1008, 1598_._333_._peg_._984, 1598_._333_._peg_._414, 1598_._333_._peg_._2230, 1598_._333_._peg_._380, 1598_._333_._peg_._1686, 1598_._333_._peg_._844, 1598_._333_._peg_._1436, 1598_._333_._peg_._1977, 1598_._333_._peg_._1503, 1598_._333_._peg_._1655, 1598_._333_._peg_._1702, 1598_._333_._peg_._1440, 1598_._333_._peg_._1435, 1598_._333_._peg_._955, 1598_._333_._peg_._1433, 1598_._333_._peg_._318, 1598_._333_._peg_._785, 1598_._333_._peg_._1432, 1598_._333_._peg_._1463, 1598_._333_._peg_._1585, 1598_._333_._peg_._443, 1598_._333_._peg_._444, 1598_._333_._peg_._1507, 1598_._333_._peg_._2166, 1598_._333_._peg_._2167, 1598_._333_._peg_._2168, 1598_._333_._peg_._2163, 1598_._333_._peg_._2164, 1598_._333_._peg_._1460, 1598_._333_._peg_._1437, 1598_._333_._peg_._1438, 1598_._333_._peg_._1439, 1598_._333_._peg_._683, 1598_._333_._peg_._1270, 1598_._333_._peg_._1453, 1598_._333_._peg_._1434